272944.4 (emmamglass/ProbioticsAndWomensHealth), a genome-scale metabolic model of Rickettsia conorii str. Malish 7: subsystems with one or two reactions
The model file names no subsystems; reactions are grouped by the subsystem or pathway that their identifiers have in BiGG, VMH, KEGG or MetaCyc, so a group may be only a fragment of its pathway.
The model names genes by KEGG entries, such as rco:RC1086. These are probably homologs, not this organism's own genes.

1. (R)-Prunasin beta-D-glucohydrolase, EC 3.2.1.118
   H2O + (R)-Prunasin <-> Mandelonitrile + ALPHA-D-GLUCOSE  (cytosol)
   Genes: rco:RC1086
2. amygdalin beta-glucosidase, EC 3.2.1.117
   (R)-Prunasin + ALPHA-D-GLUCOSE <-> (R)-Amygdalin + H2O  (cytosol)
   Genes: rco:RC1086
Subsystem: Cyanoamino acid metabolism

1. Pyruvate Dehydrogenase, EC 1.2.1.-, 1.2.1.M10, 1.2.4.1
   CoA + NAD + Pyruvate <-> CO2 + NADH + Acetyl-CoA  (cytosol)
   Genes: rco:RC0764 or rco:RC0693 or rco:RC1239 or rco:RC0348 or rco:RC0347
Subsystem: pyruvate fermentation to acetate and lactate I

1. 3-Hydroxybutanoate:Nad+ Oxidoreductase, Glyoxysome, EC 1.1.1.30
   (R)-3-Hydroxybutanoate + NAD <-> NADH + H+ + Acetoacetate  (cytosol)
   Genes: rmo:MCI_04110 or rhe:Rh054_07415
2. Succinyl-Coa:Acetoacetate Coa-Transferase, EC 2.8.3.5
   Acetoacetate + Succinyl-CoA <-> Succinate + Acetoacetyl-CoA  (cytosol)
   Genes: rco:RC0905 or rco:RC0904 or rco:RC0906
Subsystem: Synthesis and degradation of ketone bodies

1. 2-Oxoglutarate dehydrogenase complex, EC 1.2.1.M9, 1.2.4.2, 1.8.1.4
   NAD + CoA + 2-Oxoglutarate <-> NADH + CO2 + Succinyl-CoA  (cytosol)
   Genes: rco:RC0693 or rfe:RF_1092 or rco:RC1239 or rco:RC0226 or rco:RC0227
Subsystem: superpathway of cytosolic glycolysis (plants), pyruvate dehydrogenase and TCA cycle

1. 2-Oxoadipate Dehydrogenase Complex, EC 1.2.4.2, 1.8.1.4, 2.3.1.61
   2-Oxoadipate + NAD + CoA <-> Glutaryl-CoA + NADH + CO2  (cytosol)
   Genes: rfe:RF_1092 or rco:RC0227
2. Indole Acetamide Hydrolase, EC 3.5.1.4
   Indole-3-acetamide + H2O -> Indoleacetate + NH3  (cytosol)
   Genes: lagg:B0E33_10030 or vei:Veis_0353
Subsystem: Tryptophan metabolism

1. Itaconate--CoA ligase (ADP-forming), EC 6.2.1.5
   Itaconate + ATP + CoA <-> Itaconyl-CoA + ADP + Phosphate  (cytosol)
   Genes: rco:RC0599 or rco:RC0598
Subsystem: C5-Branched dibasic acid metabolism

1. ATP:propanoate phosphotransferase, EC 2.7.2.1, 2.7.2.15
   Propionate + ATP <-> Propionyl phosphate + ADP  (cytosol)
   Genes: rco:RC0149 or rfe:RF_0097 or rco:RC0150 or rco:RC0148
2. PTAALT-RXN, EC 2.3.1.-, 2.3.1.222, 2.3.1.8
   Phosphate + Propionyl-CoA <-> CoA + Propionyl phosphate  (cytosol)
   Genes: rco:RC0147
Subsystem: Propanoate metabolism

1. Acetate Kinase (Ec:2.7.2.1), EC 2.7.2.15
   Acetate + ATP <-> Acetylphosphate + ADP  (cytosol)
   Genes: rco:RC0149 or rfe:RF_0097 or rco:RC0150 or rco:RC0148
2. Acetyl-Coa:Phosphate Acetyltransferase, EC 2.3.1.8
   Phosphate + Acetyl-CoA <-> CoA + Acetylphosphate  (cytosol)
   Genes: rco:RC0147
Subsystem: Taurine and hypotaurine metabolism

1. 3-Hydroxypropionyl-CoA hydro-lyase, EC 4.2.1.116, 4.2.1.17
   3-Hydroxypropanoyl-CoA <-> Acrylyl-CoA + H2O  (cytosol)
   Genes: ram:MCE_04950 or dex:HWD60_13890
Subsystem: beta-Alanine metabolism

1. 3-hydroxy-5-methylhex-4-enoyl-CoA hydro-lyase, EC 4.2.1.-, 4.2.1.17
   (2E)-5-Methylhexa-2,4-dienoyl-CoA + H2O <-> 3-Hydroxy-5-methylhex-4-enoyl-CoA  (cytosol)
   Genes: ram:MCE_04950
2. 3-hydroxy-5-methylhex-4-enoyl-CoA:NAD+ oxidoreductase, EC 1.1.1.35
   3-Hydroxy-5-methylhex-4-enoyl-CoA + NAD <-> 5-Methyl-3-oxo-4-hexenoyl-CoA + NADH + H+  (cytosol)
   Genes: ram:MCE_04950
Subsystem: Geraniol degradation

1. Cephalosporin-C acetylhdrolase, EC 3.1.1.41
   Cephalosporin C + H2O <-> Deacetylcephalosporin C + Acetate + H+  (cytosol)
   Genes: ppsc:EHS13_11870
Subsystem: Penicillin and cephalosporin biosynthesis

1. GDPmannose:dolichyl-phosphate O-beta-D-mannosyltransferase, EC 2.4.1.83
   GDP-mannose + Dolichyl phosphate + H+ <-> Dolichyl phosphate D-mannose + GDP  (cytosol)
   Genes: xbc:ELE36_04495
Subsystem: N-Glycan biosynthesis

1. ALAR, EC 5.1.1.1
   L-Alanine <-> D-Alanine  (cytosol)
   Genes: rco:RC0128
2. ALAALAr, EC 6.3.2.4
   ATP + 2 D-Alanine -> ADP + Phosphate + H+ + Ala-Ala  (cytosol)
   Genes: rco:RC0333 or mmn:midi_01206
Subsystem: D-Alanine metabolism

1. Carbonic acid hydro-lyase, EC 4.2.1.1
   H2CO3 + H+ <-> H2O + CO2  (cytosol)
   Genes: apm:HIMB5_00004480
Subsystem: cyanate degradation

1. R07385, EC 3.1.4.4
   Plasmenylethanolamine + H2O <-> Aminoethanol + 2-Acyl-1-(1-alkenyl)-sn-glycero-3-phosphate + H+  (cytosol)
   Genes: rco:RC1270
Subsystem: Ether lipid metabolism

1. 3'-Phospho-5'-Adenylyl Sulfate 3'-Phosphohydrolase, EC 3.1.3.7
   H2O + 3-phosphoadenylylsulfate -> Phosphate + APS  (cytosol)
   Genes: rco:RC0400
Subsystem: Sulfur metabolism

1. UDP-N-acetylmuramate:L-alanine ligase (ADP-forming), EC 6.3.2.8
   ATP + L-Alanine + UDP-MurNAc -> ADP + Phosphate + H+ + UDP-N-acetylmuramoyl-L-alanine  (cytosol)
   Genes: rco:RC0331
2. UDP-N-acetylmuramoyl-L-alanine:D-glutamate ligase(ADP-forming), EC 6.3.2.9
   UDP-N-acetylmuramoyl-L-alanine + D-Glutamate + ATP -> UDP-N-acetylmuramoyl-L-alanyl-D-glutamate + ADP + Phosphate + H+  (cytosol)
   Genes: rco:RC0560
Subsystem: D-Glutamine and D-glutamate metabolism

1. Cmp-3-Deoxy-D-Manno-Oct-2-Ulosonate:(Kdo)2-Lipid Iva 3-Deoxy-D-Manno-Oct-2-Ulosonate Transferase [(2->8) Glycosidic Bond-Forming], EC 2.4.99.14
   CMP-KDO + kdo2-lipid iva <-> Kdo3-lipid IVA + CMP + H+  (cytosol)
   Genes: rmc:RMONA_02280 or aper:A0U91_02285 or rco:RC0118
Subsystem: Kdo transfer to lipid IVA III (Chlamydia)

1. 5,10-methylenetetrahydromethanopterin:glycine hydroxymethyltransferase, EC 2.1.2.-, 2.1.2.1
   H4MPT + L-Serine <-> 5,10-Methylenetetrahydromethanopterin + H2O + Glycine  (cytosol)
   Genes: rco:RC1146
2. Formate dehydrogenase (NADP+), EC 1.17.1.10, 1.2.1.43
   NADP + Formate -> NADPH + CO2  (cytosol)
   Genes: nth:Nther_0100
Subsystem: Methane metabolism

1. Glu-Trna(Gln):L-Glutamine Amido-Ligase(Adp-Forming), EC 6.3.5.7
   Glu-tRNA(Gln) + H2O + ATP + L-Glutamine <-> Gln-tRNA(Gln) + ADP + Phosphate + L-Glutamate + H+  (cytosol)
   Genes: rco:RC0194 or rsw:MC3_01115 or rco:RC0193
2. Asp-tRNA(Asn):L-glutamine amido-ligase (ADP-forming), EC 6.3.5.6
   Asn-tRNA(Asn) + ADP + Phosphate + L-Glutamate + 2 H+ <-> Asp-tRNA(Asn) + H2O + ATP + L-Glutamine  (cytosol)
   Genes: rco:RC0194 or rsw:MC3_01115 or rco:RC0193
Subsystem: Aminoacyl-tRNA biosynthesis

1. Adenylyl-Molybdopterin:Molybdate Molybdate Transferase (Amp-Forming), EC 2.10.1.1
   Molybdate + 5'-O-{[({[(5aR,8R,9aR)-2-amino-4-oxo-6-sulfanyl-7-sulfido-3,5,5a,8,9a,10-hexahydro-4H-pyrano[3,2-g]pteridin-8-yl]methoxy}phosphinato)oxy]phosphinato}adenosine + H+ <-> Mo-molybdopterin + H2O + AMP  (cytosol)
   Genes: iva:Isova_2221 or aai:AARI_04680 or lxl:KDY119_02433
Subsystem: molybdenum cofactor biosynthesis

1. 3-Hydroxy-9,10-Secoandrosta-1,3,5(10)-Triene-9,17-Dione,Fmnh2:Oxygen Oxidoreductase, EC 1.14.14.12
   3-HSA + FMNH2 + O2 -> FMN + 3,4-Dihydroxy-9,10-secoandrosta-1,3,5(10)-triene-9,17-dione + H2O  (cytosol)
   Genes: cmai:BFX80_11030
Subsystem: Steroid degradation

1. 4-epimerase, EC 5.1.3.2
   UDP-glucose <-> UDP-galactose  (cytosol)
   Genes: rco:RC0457
Subsystem: Galactose metabolism

1. ATP:riboflavin 5'-phosphotransferase, EC 2.7.1.26
   Riboflavin + ATP <-> ADP + FMN  (cytosol)
   Genes: sbr:SY1_23010
2. ATP:FMN adenylyltransferase, EC 2.7.7.2
   ATP + FMN -> FAD + PPi  (cytosol)
   Genes: rre:MCC_03685 or sbr:SY1_23010
Subsystem: Riboflavin metabolism

1. (S)-3-Hydroxybutanoyl-CoA:NADP+ oxidoreductase, EC 1.1.1.157, 1.1.1.36
   3-Hydroxybutanoyl-CoA + NADP <-> NADPH + H+ + Acetoacetyl-CoA  (cytosol)
   Genes: rrp:RPK_04635
Subsystem: acetyl-CoA fermentation to butanoate II

1. L-ascorbate 6-phosphate lactonase, EC 3.1.1.-
   L-Ascorbate 6-phosphate + H2O <-> 3-keto-L-gulonate-6-phosphate  (cytosol)
   Genes: meku:HUW50_17530
Subsystem: Ascorbate and aldarate metabolism

1. Udp-N-Acetyl-D-Glucosamine:Undecaprenyl-Phosphate N-Acetyl-D-Glucosamine Phosphotransferase, EC 2.7.8.33
   UDP-N-acetylglucosamine + Undecaprenylphosphate <-> Undecaprenyl diphospho N-acetyl-glucosamine + UMP  (cytosol)
   Genes: nmv:NITMOv2_3485
Subsystem: enterobacterial common antigen biosynthesis

1. 1D-myo-Inositol 1-phosphate phosphohydrolase, EC 3.1.3.25
   Inositol 1-phosphate + H2O -> L-Inositol + Phosphate  (cytosol)
   Genes: rco:RC0323 or rmc:RMONA_03935
2. 1D-myo-Inositol 4-phosphate phosphohydrolase, EC 3.1.3.25
   Inositol 4-phosphate + H2O -> Phosphate + L-Inositol  (cytosol)
   Genes: rco:RC0323 or rmc:RMONA_03935
Subsystem: Inositol phosphate metabolism

1. Myo-Inositol-1(Or 4)-Monophosphatase, EC 3.1.3.25
   Inositol 3-phosphate + H2O -> Phosphate + L-Inositol  (cytosol)
   Genes: rco:RC0323 or rmc:RMONA_03935
2. Dtdp-4-Dehydrorhamnose Reductase, EC 1.1.1.133
   dTDP-4-oxo-L-rhamnose + NADPH + H+ <-> dTDP-rhamnose + NADP  (cytosol)
   Genes: rco:RC0456
Subsystem: Streptomycin biosynthesis

1. Atech2, EC 4.2.1.119, 4.2.1.17, 4.2.1.55
   3-Hydroxybutanoyl-CoA <-> H2O + Crotonyl-CoA  (cytosol)
   Genes: dex:HWD60_13890
Subsystem: unsaturated, even numbered fatty acid beta-oxidation

1. Acrylamidase, EC 3.5.1.4
   Acrylamide + H2O -> Acrylate + NH3  (cytosol)
   Genes: lagg:B0E33_10030 or vei:Veis_0353
2. 2-Hydroxy-6-oxoocta-2,4,7-trienoate formylhydrolase, EC 3.7.1.9
   2-Hydroxy-6-oxoocta-2,4,7-trienoate + H2O -> Oxopent-4-enoate + H+ + Acrylate  (cytosol)
   Genes: alc:OTEC02_08830
Subsystem: Styrene degradation

1. 2-Hydroxy-5-methyl-cis,cis-muconic-semialdehyde formylhydrolase, EC 3.7.1.9
   2-Hydroxy-5-methyl-cis,cis-muconic semialdehyde + H2O -> 2-Hydroxy-cis-hex-2,4-dienoate + Formate + H+  (cytosol)
   Genes: alc:OTEC02_08830
Subsystem: Xylene degradation

1. 2-Chloroethanol:Cytochrome C Oxidoreductase, EC 1.1.2.8
   2-Chloroethanol + Pyrroloquinoline-quinone -> 2-Chloroethanal + PQQH2  (cytosol)
   Genes: ptx:ABW99_14000
Subsystem: Chloroalkane and chloroalkene degradation

1. 4-Glutathionyl Cyclophosphamide Hydrolase, EC 2.5.1.18
   Aldophosphamide + GSH <-> 4-Glutathionyl cyclophosphamide + H2O  (cytosol)
   Genes: rco:RC0782
Subsystem: Drug metabolism - cytochrome P450

1. Gallate:oxygen 3,4-oxidoreductase (decyclizing), EC 1.13.11.3
   Gallate + O2 -> 2-Pyrone-4,6-dicarboxylate + H2O + H+  (cytosol)
   Genes: rco:RC0543
Subsystem: gallate degradation II

1. Sulfatide sulfohydrolase, EC 3.1.6.1, 3.1.6.8
   Sulfatide + H2O <-> Cerebroside + Sulfate + H+  (cytosol)
   Genes: pcay:FRD00_07775
Subsystem: Sphingolipid metabolism

1. Estrone 3-sulfate sulfohydrolase, EC 3.1.6.1, 3.1.6.2
   Estrone 3-sulfate + H2O -> Estrone + Sulfate + H+  (cytosol)
   Genes: pcay:FRD00_07775
Subsystem: Steroid hormone biosynthesis

1. D-Arabinose-5-Phosphate Aldose-Ketose-Isomerase, EC 5.3.1.13
   D-Ribulose5-phosphate <-> D-Arabinose5-phosphate  (cytosol)
   Genes: rco:RC0661
Subsystem: superpathway of (Kdo)2-lipid A biosynthesis

1. octanoyl-[acp]:protein N6-octanoyltransferase, EC 2.3.1.181
   Apoprotein + Octanoyl-ACP <-> Protein N6-(octanoyl)lysine + H+ + ACP  (cytosol)
   Genes: pcre:NCTC12858_00622 or rco:RC1357
Subsystem: Lipoic acid metabolism

1. glutarate-semialdehyde:NAD+ oxidoreductase, EC 1.2.1.20
   5-Oxopentanoate + H2O + NAD <-> Glutarate + NADH + 2 H+  (cytosol)
   Genes: rco:RC0621
Subsystem: Lysine degradation

1. RXN-11126
   2 N5-formyl-N5-hydroxy-L-ornithine + L-Lysine + L-Arginine + L-2,4-Diaminobutyrate + L-Glutamate + 2 L-Serine + L-Tyrosine + 2 L-Threonine <-> ferribactin + 12 H2O  (cytosol)
2. rxn42091_c
   11 ATP + L-Glutamate + L-Lysine + L-Arginine + 2 L-Serine + L-Tyrosine + 2 L-Threonine + L-2,4-Diaminobutyrate + 2 N5-formyl-N5-hydroxy-L-ornithine <-> H2O + 11 PPi + 11 AMP + 22 H+ + ferribactin  (cytosol)
Subsystem: pyoverdine I biosynthesis

1. nitrate transport in via nitrite antiport
   Nitrite [extracellular] + Nitrate [extracellular] <-> Nitrate [cytosol] + Nitrite [cytosol]
Subsystem: nitrate reduction I (denitrification)

1. RXN-9458.ce
   2 Fe2+ [extracellular] <-> 2 Fe2+ [cytosol]
Subsystem: iron reduction and absorption

1. rxn46348_c, EC 1.3.1.101
   8 NAD(P)+ + (2S)-2,3-bis{[(3R,7R,11R)-3,7,11,15-tetramethylhexadecyl]oxy}propyl phosphate <-> 2,3-Bis-O-(geranylgeranyl)glycerol 1-phosphate + 8 NADH-P-OR-NOP + 8 H+  (cytosol)
2. rxn45744_c
   16 Oxidized-ferredoxins + (2S)-2,3-bis{[(3R,7R,11R)-3,7,11,15-tetramethylhexadecyl]oxy}propyl phosphate <-> 16 H+ + 2,3-Bis-O-(geranylgeranyl)glycerol 1-phosphate + 16 Reduced-ferredoxins  (cytosol)
Subsystem: archaetidylserine and archaetidylethanolamine biosynthesis

1. benzene-1,4-diol synthase, EC 3.5.4.-
   p-Aminophenol + H2O + H+ <-> Quinol + NH3  (cytosol)
Subsystem: 4-aminophenol degradation

1. rxn41988_c
   CoA + 3MOP + 2 Oxidized-ferredoxins <-> 2-Methylbutyryl-CoA + CO2 + H+ + 2 Reduced-ferredoxins  (cytosol)
Subsystem: L-isoleucine biosynthesis V

1. L-Aspartate-4-Semialdehyde Hydro-Lyase (Adding Pyruvate And Cyclizing), EC 4.2.1.52
   Pyruvate + L-Aspartate4-semialdehyde -> Dihydrodipicolinate + 2 H2O + H+  (cytosol)
Subsystem: L-lysine biosynthesis I

1. Reduced Flavodoxin:Dinitrogen Oxidoreductase (Atp-Hydrolysing), EC 1.19.6.1
   H2O + ATP + 7 H+ + N2 + 6 Reduced-flavodoxins <-> ADP + Phosphate + 2 NH3 + 6 Oxidized-flavodoxins  (cytosol)
Subsystem: nitrogen fixation II (flavodoxin)

1. rxn41427_c, EC 2.8.1.m
   H2S + 3 H+ + L-Aspartate4-semialdehyde + 2 Reduced-ferredoxins <-> H2O + Homocysteine + 2 Oxidized-ferredoxins  (cytosol)
Subsystem: L-methionine biosynthesis IV (archaea)

1. 4-Hydroxyphenylacetate Hydrolase, EC 3.1.1.-, 3.1.1.2
   H2O + 4-Hydroxyphenylacetate <-> Acetate + Quinol  (cytosol)
Subsystem: Bisphenol degradation

1. Ferredoxin-Nitrite Reductase, EC 1.7.7.1
   2 H2O + NH3 + 6 Oxidized-ferredoxins <-> 7 H+ + Nitrite + 6 Reduced-ferredoxins  (cytosol)
Subsystem: nitrate reduction II (assimilatory)

1. rxn45616_c, EC 1.2.7.10
   Oxalate + 2 Oxidized-ferredoxins <-> 2 CO2 + 2 Reduced-ferredoxins  (cytosol)
Subsystem: oxalate degradation I

1. R09996
   2 NO <-> O2 + N2  (cytosol)
Subsystem: nitrite-dependent anaerobic methane oxidation

1. D-glucose transport in via proton symport
   D-Glucose [extracellular] + H+ [extracellular] <-> D-Glucose [cytosol] + H+ [cytosol]
Subsystem: 1,3-propanediol biosynthesis (engineered)